Pathway: Microbial metabolism in diverse environments - Corynebacterium argentoratense
KEGG pathway caz01120
Organism: Corynebacterium argentoratense (Prokaryotes > Bacteria > Actinomycetota > Corynebacterium)
Projected from a reference pathway through KEGG orthologs, so not all of it need apply to this organism.
Class: Pathway map

Pentose phosphate pathway, non-oxidative phase, fructose-6P => ribose-5P (module M00007, complete in this genome):
Step 1: D-Fructose 6-phosphate + D-Glyceraldehyde 3-phosphate <=> D-Erythrose 4-phosphate + D-Xylulose 5-phosphate (R01067, EC 2.2.1.1). Catalysed by transketolase: CARG_05080.
Step 2: D-Erythrose 4-phosphate + D-Fructose 6-phosphate <=> Sedoheptulose 7-phosphate + D-Glyceraldehyde 3-phosphate. Sedoheptulose 7-phosphate + D-Glyceraldehyde 3-phosphate <=> D-Erythrose 4-phosphate + D-Fructose 6-phosphate (R08575, EC 2.2.1.2). Catalysed by transaldolase: CARG_05085.
Step 3: Sedoheptulose 7-phosphate + D-Glyceraldehyde 3-phosphate <=> D-Ribose 5-phosphate + D-Xylulose 5-phosphate (R01641, EC 2.2.1.1). Catalysed by transketolase: CARG_05080.
Step 4: D-Xylulose 5-phosphate <=> D-Ribulose 5-phosphate. D-Ribulose 5-phosphate <=> D-Xylulose 5-phosphate (R01529, EC 5.1.3.1). Catalysed by ribulose-phosphate 3-epimerase: CARG_05160.
Step 5: D-Ribulose 5-phosphate <=> D-Ribose 5-phosphate. D-Ribose 5-phosphate <=> D-Ribulose 5-phosphate (R01056, EC 5.3.1.6). Catalysed by ribose 5-phosphate isomerase B: CARG_07610.

Phosphate acetyltransferase-acetate kinase pathway, acetyl-CoA => acetate (module M00579, complete in this genome):
Step 1: Acetyl-CoA <=> Acetyl phosphate. Acetyl-CoA + Orthophosphate <=> CoA + Acetyl phosphate (R00230, EC 2.3.1.8). Catalysed by phosphate acetyltransferase: CARG_08880.
Step 2: Acetyl phosphate <=> Acetate. ATP + Acetate <=> ADP + Acetyl phosphate (R00315, EC 2.7.2.1). Catalysed by acetate kinase: CARG_08875.

Pentose phosphate pathway (Pentose phosphate cycle) (module M00004, partly present):
Step 1: beta-D-Glucose 6-phosphate <=> D-Glucono-1,5-lactone 6-phosphate. beta-D-Glucose 6-phosphate + NADP+ <=> D-Glucono-1,5-lactone 6-phosphate + NADPH + H+ (R02736, EC 1.1.1.363, 1.1.1.49). Catalysed by glucose-6-phosphate 1-dehydrogenase: CARG_05090. Alternatively: beta-D-Glucose 6-phosphate + NAD+ <=> D-Glucono-1,5-lactone 6-phosphate + NADH + H+ (R10907, EC 1.1.1.363). Catalysed by glucose-6-phosphate 1-dehydrogenase: CARG_05090.
Step 2: D-Glucono-1,5-lactone 6-phosphate <=> 6-Phospho-D-gluconate. Reaction R02035. No gene is listed for this step.
Step 3: 6-Phospho-D-gluconate <=> D-Ribulose 5-phosphate. 6-Phospho-D-gluconate + NADP+ <=> D-Ribulose 5-phosphate + CO2 + NADPH + H+ (R01528, EC 1.1.1.44). Catalysed by 6-phosphogluconate dehydrogenase: CARG_04600. Alternatively: 6-Phospho-D-gluconate + NAD+ <=> D-Ribulose 5-phosphate + CO2 + NADH + H+ (R10221, EC 1.1.1.343). Catalysed by 6-phosphogluconate dehydrogenase: CARG_04600.
Step 4: D-Ribulose 5-phosphate <=> D-Xylulose 5-phosphate. Reaction R01529 (CARG_05160), as in step 4 of module M00007.
Step 5: From the product of step 3: D-Ribulose 5-phosphate <=> D-Ribose 5-phosphate. Reaction R01056 (CARG_07610), as in step 5 of module M00007.
Step 6: D-Ribose 5-phosphate + D-Xylulose 5-phosphate <=> Sedoheptulose 7-phosphate + D-Glyceraldehyde 3-phosphate. Reaction R01641 (CARG_05080), as in step 3 of module M00007.
Step 7: Sedoheptulose 7-phosphate + D-Glyceraldehyde 3-phosphate <=> D-Erythrose 4-phosphate + D-Fructose 6-phosphate. Reaction R08575 (CARG_05085), as in step 2 of module M00007.
Step 8: D-Erythrose 4-phosphate + D-Xylulose 5-phosphate <=> D-Fructose 6-phosphate + D-Glyceraldehyde 3-phosphate. Reaction R01067 (CARG_05080), as in step 1 of module M00007.
Step 9: D-Fructose 6-phosphate <=> alpha-D-Glucose 6-phosphate. alpha-D-Glucose 6-phosphate <=> D-Fructose 6-phosphate (R13199, EC 5.3.1.9). Catalysed by glucose-6-phosphate isomerase: pgi (CARG_02745).
Step 10: alpha-D-Glucose 6-phosphate <=> beta-D-Glucose 6-phosphate (R02739, EC 5.3.1.9). Catalysed by glucose-6-phosphate isomerase: pgi.

Reductive pentose phosphate cycle (Calvin cycle) (module M00165, partly present):
Step 1: CO2 + D-Ribulose 1,5-bisphosphate <=> 3-Phospho-D-glycerate. Reaction R00024. No gene is listed for this step.
Step 2: 3-Phospho-D-glycerate <=> 3-Phospho-D-glyceroyl phosphate. ATP + 3-Phospho-D-glycerate <=> ADP + 3-Phospho-D-glyceroyl phosphate (R01512, EC 2.7.2.3). Catalysed by phosphoglycerate kinase: pgk (CARG_05125).
Step 3: 3-Phospho-D-glyceroyl phosphate <=> D-Glyceraldehyde 3-phosphate. D-Glyceraldehyde 3-phosphate + Orthophosphate + NAD+ <=> 3-Phospho-D-glyceroyl phosphate + NADH + H+ (R01061, EC 1.2.1.12). Catalysed by glyceraldehyde 3-phosphate dehydrogenase (phosphorylating): CARG_03050, gapA (CARG_05130).
Step 4: D-Glyceraldehyde 3-phosphate <=> Glycerone phosphate (R01015, EC 5.3.1.1). Catalysed by triosephosphate isomerase (TIM): CARG_05120.
Step 5: D-Glyceraldehyde 3-phosphate + Glycerone phosphate <=> D-Fructose 1,6-bisphosphate. D-Fructose 1,6-bisphosphate <=> Glycerone phosphate + D-Glyceraldehyde 3-phosphate (R01068, EC 4.1.2.13). Catalysed by fructose-bisphosphate aldolase, class II: CARG_08925.
Step 6: D-Fructose 1,6-bisphosphate <=> D-Fructose 6-phosphate. D-Fructose 1,6-bisphosphate + H2O <=> D-Fructose 6-phosphate + Orthophosphate (R00762, EC 3.1.3.11). Catalysed by fructose-1,6-bisphosphatase II: glpX (CARG_03495).
Step 7: D-Fructose 6-phosphate + D-Glyceraldehyde 3-phosphate <=> D-Erythrose 4-phosphate + D-Xylulose 5-phosphate. Reaction R01067 (CARG_05080), as in step 1 of module M00007.
Step 8: D-Erythrose 4-phosphate + Glycerone phosphate <=> Sedoheptulose 1,7-bisphosphate. Sedoheptulose 1,7-bisphosphate <=> Glycerone phosphate + D-Erythrose 4-phosphate (R01829, EC 4.1.2.13). Catalysed by fructose-bisphosphate aldolase, class II: CARG_08925.
Step 9: From the product of step 7: D-Erythrose 4-phosphate + D-Fructose 6-phosphate <=> Sedoheptulose 7-phosphate + D-Glyceraldehyde 3-phosphate. Reaction R08575 (CARG_05085), as in step 2 of module M00007.
Step 10: From the product of step 8: Sedoheptulose 1,7-bisphosphate <=> Sedoheptulose 7-phosphate. Reaction R01845. No gene is listed for this step.
Step 11: Sedoheptulose 7-phosphate + D-Glyceraldehyde 3-phosphate <=> D-Ribose 5-phosphate + D-Xylulose 5-phosphate. Reaction R01641 (CARG_05080), as in step 3 of module M00007.
Step 12: D-Ribose 5-phosphate <=> D-Ribulose 5-phosphate. Reaction R01056 (CARG_07610), as in step 5 of module M00007.
Step 13: From the product of step 11: D-Xylulose 5-phosphate <=> D-Ribulose 5-phosphate. Reaction R01529 (CARG_05160), as in step 4 of module M00007.
Step 14: D-Ribulose 5-phosphate <=> D-Ribulose 1,5-bisphosphate. Reaction R01523. No gene is listed for this step.

Trans-cinnamate degradation, trans-cinnamate => acetyl-CoA (module M00545, partly present):
Step 1: trans-Cinnamate <=> cis-3-(3-Carboxyethenyl)-3,5-cyclohexadiene-1,2-diol. trans-Cinnamate + Oxygen + NADH + H+ <=> cis-3-(3-Carboxyethenyl)-3,5-cyclohexadiene-1,2-diol + NAD+ (R06783, EC 1.14.12.19). Catalysed by 3-phenylpropionate/trans-cinnamate dioxygenase ferredoxin reductase component: CARG_03220; 3-phenylpropionate/trans-cinnamate dioxygenase subunit alpha: CARG_03210, CARG_03270; 3-phenylpropionate/trans-cinnamate dioxygenase ferredoxin component: CARG_03215.
Step 2: cis-3-(3-Carboxyethenyl)-3,5-cyclohexadiene-1,2-diol <=> trans-2,3-Dihydroxycinnamate. cis-3-(3-Carboxyethenyl)-3,5-cyclohexadiene-1,2-diol + NAD+ <=> trans-2,3-Dihydroxycinnamate + NADH + H+ (R06785, EC 1.3.1.87). Catalysed by 2,3-dihydroxy-2,3-dihydrophenylpropionate dehydrogenase: CARG_03230.
Step 3: From the substrate of step 1: trans-Cinnamate => trans-3-Hydroxycinnamate. Reaction R06781. No gene is listed for this step.
Step 4: trans-3-Hydroxycinnamate <=> trans-2,3-Dihydroxycinnamate. Reaction R06787. No gene is listed for this step.
Step 5: trans-2,3-Dihydroxycinnamate <=> 2-Hydroxy-6-ketononatrienedioate. trans-2,3-Dihydroxycinnamate + Oxygen <=> 2-Hydroxy-6-ketononatrienedioate (R06788, EC 1.13.11.16). Catalysed by 2,3-dihydroxyphenylpropionate 1,2-dioxygenase: CARG_03190.
Step 6: 2-Hydroxy-6-ketononatrienedioate <=> 2-Hydroxy-2,4-pentadienoate. 2-Hydroxy-6-ketononatrienedioate + H2O <=> 2-Hydroxy-2,4-pentadienoate + Fumarate (R06789, EC 3.7.1.14). Catalysed by 2-hydroxy-6-oxonona-2,4-dienedioate hydrolase: CARG_03185.
Step 7: 2-Hydroxy-2,4-pentadienoate <=> 4-Hydroxy-2-oxopentanoate. 2-Hydroxy-2,4-pentadienoate + H2O <=> 4-Hydroxy-2-oxopentanoate (R02601, EC 4.2.1.80). Catalysed by 2-keto-4-pentenoate hydratase: CARG_03195.
Step 8: 4-Hydroxy-2-oxopentanoate <=> Acetaldehyde. Acetaldehyde + Pyruvate <=> 4-Hydroxy-2-oxopentanoate (R00750, EC 4.1.3.39). Catalysed by 4-hydroxy 2-oxovalerate aldolase: CARG_03205.
Step 9: Acetaldehyde <=> Acetyl-CoA. Acetaldehyde + CoA + NAD+ <=> Acetyl-CoA + NADH + H+ (R00228, EC 1.2.1.10). Catalysed by acetaldehyde dehydrogenase: CARG_03200.

Methylcitrate cycle (module M00982, partly present):
Step 1: Oxaloacetate + Propanoyl-CoA <=> 2-Methylcitrate. Reaction R00931. No gene is listed for this step.
Step 2: 2-Methylcitrate <=> 2-Methyl-trans-aconitate. Reaction R11263. No gene is listed for this step.
Step 3: 2-Methyl-trans-aconitate <=> (Z)-But-2-ene-1,2,3-tricarboxylate. Reaction R11264. No gene is listed for this step.
Step 4: (Z)-But-2-ene-1,2,3-tricarboxylate <=> (2S,3R)-3-Hydroxybutane-1,2,3-tricarboxylate. (2S,3R)-3-Hydroxybutane-1,2,3-tricarboxylate <=> (Z)-But-2-ene-1,2,3-tricarboxylate + H2O (R04425, EC 4.2.1.99). Catalysed by aconitate hydratase A / 2-methylisocitrate dehydratase: CARG_04970.
Step 5: (2S,3R)-3-Hydroxybutane-1,2,3-tricarboxylate <=> Succinate. Reaction R00409. No gene is listed for this step.
Step 6: Succinate <=> Fumarate. Quinone + Succinate <=> Hydroquinone + Fumarate (R02164, EC 1.3.5.1). Catalysed by succinate dehydrogenase flavoprotein subunit: sdhA (CARG_00805); succinate dehydrogenase iron-sulfur subunit: CARG_00810; succinate dehydrogenase cytochrome b subunit: CARG_00800.
Step 7: Fumarate <=> (S)-Malate. (S)-Malate <=> Fumarate + H2O (R01082, EC 4.2.1.2). Catalysed by fumarate hydratase, class II: CARG_03490.
Step 8: (S)-Malate <=> Oxaloacetate. (S)-Malate + NAD+ <=> Oxaloacetate + NADH + H+ (R00342, EC 1.1.1.37). Catalysed by malate dehydrogenase: CARG_07565. Alternatively: (S)-Malate + Quinone <=> Oxaloacetate + Hydroquinone (R00361, EC 1.1.5.4). Catalysed by malate dehydrogenase (quinone): CARG_05940.

Further reactions:
  Acetyl-CoA <=> Malonyl-CoA. ATP + Acetyl-CoA + HCO3- <=> ADP + Orthophosphate + Malonyl-CoA (R00742, EC 6.4.1.2). Catalysed by acetyl-CoA/propionyl-CoA/long-chain acyl-CoA carboxylase, biotin carboxylase, biotin carboxyl carrier protein: CARG_07740.
  3-Hydroxypropionyl-CoA <=> Propenoyl-CoA. 3-Hydroxypropionyl-CoA <=> Propenoyl-CoA + H2O (R03045, EC 4.2.1.17). Catalysed by enoyl-CoA hydratase: CARG_08380.
  Propanoyl-CoA <=> (S)-Methylmalonyl-CoA. ATP + Propanoyl-CoA + HCO3- <=> ADP + Orthophosphate + (S)-Methylmalonyl-CoA (R01859, EC 6.4.1.3). Catalysed by acetyl-CoA/propionyl-CoA/long-chain acyl-CoA carboxylase, biotin carboxylase, biotin carboxyl carrier protein: CARG_07740; propionyl-CoA/long-chain acyl-CoA carboxylase carboxyl transferase subunit: CARG_01695, CARG_01710; acyl-CoA carboxylase epsilon subunit: CARG_01690.
  (S)-Methylmalonyl-CoA <=> (R)-Methylmalonyl-CoA. (R)-Methylmalonyl-CoA <=> (S)-Methylmalonyl-CoA (R02765, EC 5.1.99.1). Catalysed by methylmalonyl-CoA/ethylmalonyl-CoA epimerase: CARG_06375.
  (R)-Methylmalonyl-CoA <=> Succinyl-CoA (R00833, EC 5.4.99.2). Catalysed by methylmalonyl-CoA mutase: CARG_04925, CARG_04930.
  Crotonoyl-CoA <=> (S)-3-Hydroxybutanoyl-CoA. (S)-3-Hydroxybutanoyl-CoA <=> Crotonoyl-CoA + H2O (R03026, EC 4.2.1.17). Catalysed by enoyl-CoA hydratase: CARG_08380.
  Acetoacetyl-CoA <=> Acetyl-CoA. 2 Acetyl-CoA <=> CoA + Acetoacetyl-CoA (R00238, EC 2.3.1.9). Catalysed by acetyl-CoA C-acetyltransferase: CARG_08375.
  Pyruvate <=> Oxaloacetate. ATP + Pyruvate + HCO3- <=> ADP + Orthophosphate + Oxaloacetate (R00344, EC 6.4.1.1). Catalysed by pyruvate carboxylase: CARG_07765.
  2-Oxoglutarate <=> Isocitrate. Isocitrate + NADP+ <=> 2-Oxoglutarate + CO2 + NADPH + H+ (R00267, EC 1.1.1.42). Catalysed by isocitrate dehydrogenase: CARG_07840.
  Isocitrate <=> cis-Aconitate. Isocitrate <=> cis-Aconitate + H2O (R01900, EC 4.2.1.3). Catalysed by aconitate hydratase A / 2-methylisocitrate dehydratase: CARG_04970.
  cis-Aconitate <=> Citrate. Citrate <=> cis-Aconitate + H2O (R01325, EC 4.2.1.3). Catalysed by aconitate hydratase A / 2-methylisocitrate dehydratase: CARG_04970.
  (2S)-Ethylmalonyl-CoA <=> (2R)-Ethylmalonyl-CoA (R09979, EC 5.1.99.1). Catalysed by methylmalonyl-CoA/ethylmalonyl-CoA epimerase: CARG_06375.
  Oxaloacetate + Acetyl-CoA <=> Citrate. Citrate + CoA <=> Acetyl-CoA + H2O + Oxaloacetate (R00351, EC 2.3.3.1). Catalysed by citrate synthase: gltA (CARG_02360).
  Isocitrate <=> Oxalosuccinate. Isocitrate + NADP+ <=> Oxalosuccinate + NADPH + H+ (R01899, EC 1.1.1.42). Catalysed by isocitrate dehydrogenase: CARG_07840.
  Oxalosuccinate <=> 2-Oxoglutarate. Oxalosuccinate <=> 2-Oxoglutarate + CO2 (R00268, EC 1.1.1.42). Catalysed by isocitrate dehydrogenase: CARG_07840.
  2-Oxoglutarate <=> L-Glutamate. L-Glutamate + NADP+ + H2O <=> 2-Oxoglutarate + Ammonia + NADPH + H+ (R00248, EC 1.4.1.4). Catalysed by glutamate dehydrogenase (NADP+): CARG_06170.
  5-Aminopentanoate <=> 5-Oxopentanoate. 5-Aminopentanoate + 2-Oxoglutarate <=> 5-Oxopentanoate + L-Glutamate (R02274, EC 2.6.1.48). Catalysed by 4-aminobutyrate aminotransferase / (S)-3-amino-2-methylpropionate transaminase / 5-aminovalerate transaminase: CARG_06980.
  5-Oxopentanoate <=> Glutarate. 5-Oxopentanoate + NAD+ + H2O <=> Glutarate + NADH + H+ (R02401, EC 1.2.1.20). Catalysed by succinate-semialdehyde dehydrogenase / glutarate-semialdehyde dehydrogenase: CARG_06985.
  Glutaryl-CoA <=> Crotonoyl-CoA. Glutaryl-CoA + Electron-transferring flavoprotein <=> Crotonoyl-CoA + Reduced electron-transferring flavoprotein + CO2 (R02488, EC 1.3.8.6). Catalysed by glutaryl-CoA dehydrogenase: CARG_06490, CARG_08390.
  Glycine <=> L-Serine. 5,10-Methylenetetrahydrofolate + Glycine + H2O <=> Tetrahydrofolate + L-Serine (R00945, EC 2.1.2.1). Catalysed by glycine hydroxymethyltransferase: CARG_03430.
  D-Glycerate <=> 2-Phospho-D-glycerate. D-Glycerate + ATP <=> 2-Phospho-D-glycerate + ADP (R08572, EC 2.7.1.165). Catalysed by glycerate 2-kinase: CARG_04785, CARG_06180.
  2-Phospho-D-glycerate <=> Phosphoenolpyruvate. 2-Phospho-D-glycerate <=> Phosphoenolpyruvate + H2O (R00658, EC 4.2.1.11). Catalysed by enolase 1/2/3: eno (CARG_03360).
  5-Carboxy-2-pentenoyl-CoA <=> (3S)-3-Hydroxyadipyl-CoA. 5-Carboxy-2-pentenoyl-CoA + H2O <=> (3S)-3-Hydroxyadipyl-CoA (R06942, EC 4.2.1.17). Catalysed by enoyl-CoA hydratase: CARG_08380.
  (3S)-3-Hydroxyadipyl-CoA <=> 3-Oxoadipyl-CoA. (3S)-3-Hydroxyadipyl-CoA + NAD+ <=> 3-Oxoadipyl-CoA + NADH + H+ (R06941, EC 1.1.1.157). Catalysed by 3-hydroxybutyryl-CoA dehydrogenase: CARG_06505.
  Acetate <=> Acetyl-CoA. ATP + Acetate + CoA <=> AMP + Diphosphate + Acetyl-CoA (R00235, EC 6.2.1.1). Catalysed by acetyl-CoA synthetase: CARG_08385.
  10-Formyltetrahydrofolate <=> 5,10-Methenyltetrahydrofolate. 5,10-Methenyltetrahydrofolate + H2O <=> 10-Formyltetrahydrofolate + H+ (R01655, EC 3.5.4.9). Catalysed by methylenetetrahydrofolate dehydrogenase (NADP+) / methenyltetrahydrofolate cyclohydrolase: CARG_07905.
  5,10-Methenyltetrahydrofolate <=> 5,10-Methylenetetrahydrofolate. 5,10-Methylenetetrahydrofolate + NADP+ <=> 5,10-Methenyltetrahydrofolate + NADPH (R01220, EC 1.5.1.5). Catalysed by methylenetetrahydrofolate dehydrogenase (NADP+) / methenyltetrahydrofolate cyclohydrolase: CARG_07905.
  5,10-Methylenetetrahydrofolate <=> 5-Methyltetrahydrofolate. 5-Methyltetrahydrofolate + NAD+ <=> 5,10-Methylenetetrahydrofolate + NADH + H+ (R07168, EC 1.5.1.54). Catalysed by methylenetetrahydrofolate reductase (NADH): CARG_06720.
  (2R)-3-Sulfolactate <=> 3-Sulfopyruvate. (2R)-3-Sulfolactate + NAD+ <=> 3-Sulfopyruvate + NADH + H+ (R07136, EC 1.1.1.37). Catalysed by malate dehydrogenase: CARG_07565.
  L-Aspartate <=> 4-Phospho-L-aspartate. ATP + L-Aspartate <=> ADP + 4-Phospho-L-aspartate (R00480, EC 2.7.2.4). Catalysed by aspartate kinase: CARG_00515.
  4-Phospho-L-aspartate <=> L-Aspartate 4-semialdehyde. L-Aspartate 4-semialdehyde + Orthophosphate + NADP+ <=> 4-Phospho-L-aspartate + NADPH + H+ (R02291, EC 1.2.1.11). Catalysed by aspartate-semialdehyde dehydrogenase: CARG_00520.
  2-Hydroxy-5-carboxymethylmuconate semialdehyde <=> 5-Carboxymethyl-2-hydroxymuconate. 2-Hydroxy-5-carboxymethylmuconate semialdehyde + NAD+ + H2O <=> 5-Carboxymethyl-2-hydroxymuconate + NADH + H+ (R04418, EC 1.2.1.60). Catalysed by 5-carboxymethyl-2-hydroxymuconic-semialdehyde dehydrogenase: CARG_02955.
  3-Oxopropanoate <=> Acetyl-CoA. 3-Oxopropanoate + CoA + NAD+ <=> Acetyl-CoA + CO2 + NADH + H+ (R00705, EC 1.2.1.18, 1.2.1.27). Catalysed by malonate-semialdehyde dehydrogenase (acetylating) / methylmalonate-semialdehyde dehydrogenase: CARG_00220.
  3-Oxopropanoate <=> Acetyl-CoA. 3-Oxopropanoate + CoA + NADP+ <=> Acetyl-CoA + CO2 + NADPH + H+ (R00706, EC 1.2.1.18). Catalysed by malonate-semialdehyde dehydrogenase (acetylating) / methylmalonate-semialdehyde dehydrogenase: CARG_00220.
  D-Fructose 6-phosphate <=> D-Fructose 1,6-bisphosphate. ATP + D-Fructose 6-phosphate <=> ADP + D-Fructose 1,6-bisphosphate (R00756, EC 2.7.1.11). Catalysed by ATP-dependent phosphofructokinase / diphosphate-dependent phosphofructokinase: CARG_03975.
  Succinate + 2-Hydroxy-2,4-pentadienoate <=> 2-Hydroxy-6-oxonona-2,4-diene-1,9-dioate. 2-Hydroxy-2,4-pentadienoate + Succinate <=> 2-Hydroxy-6-oxonona-2,4-diene-1,9-dioate + H2O (R02603, EC 3.7.1.14). Catalysed by 2-hydroxy-6-oxonona-2,4-dienedioate hydrolase: CARG_03185.
  Succinate <=> Succinyl-CoA. Succinyl-CoA + Acetate <=> Acetyl-CoA + Succinate (R10343, EC 2.8.3.18). Catalysed by succinyl-CoA:acetate CoA-transferase: CARG_08365.
  Pyruvate <=> Phosphoenolpyruvate. ATP + Pyruvate <=> ADP + Phosphoenolpyruvate (R00200, EC 2.7.1.40). Catalysed by pyruvate kinase: CARG_06215.
  Pyruvate <=> Acetyl-CoA. Pyruvate + CoA + NAD+ <=> Acetyl-CoA + CO2 + NADH + H+ (R00209, EC 1.2.1.104). Catalysed by pyruvate dehydrogenase E1 component: CARG_07035; dihydrolipoyl dehydrogenase: CARG_00790; pyruvate dehydrogenase E2 component (dihydrolipoyllysine-residue acetyltransferase): CARG_06875.
  Pyruvate + Succinate semialdehyde <=> 2,4-Dihydroxyhept-2-enedioate. Succinate semialdehyde + Pyruvate <=> 2,4-Dihydroxyhept-2-enedioate (R01647, EC 4.1.2.52). Catalysed by 4-hydroxy-2-oxoheptanedioate aldolase: CARG_02940.
  Succinate semialdehyde <=> Succinate. Succinate semialdehyde + NAD+ + H2O <=> Succinate + NADH + H+ (R00713, EC 1.2.1.16). Catalysed by succinate-semialdehyde dehydrogenase / glutarate-semialdehyde dehydrogenase: CARG_06985.
  Succinate semialdehyde <=> Succinate. Succinate semialdehyde + NADP+ + H2O <=> Succinate + NADPH + H+ (R00714, EC 1.2.1.16, 1.2.1.79). Catalysed by succinate-semialdehyde dehydrogenase / glutarate-semialdehyde dehydrogenase: CARG_06985.
  (S)-3-Hydroxybutanoyl-CoA <=> Acetoacetyl-CoA. (S)-3-Hydroxybutanoyl-CoA + NADP+ <=> Acetoacetyl-CoA + NADPH + H+ (R01976, EC 1.1.1.157). Catalysed by 3-hydroxybutyryl-CoA dehydrogenase: CARG_06505.
  Oxaloacetate <=> Phosphoenolpyruvate. GTP + Oxaloacetate <=> GDP + Phosphoenolpyruvate + CO2 (R00431, EC 4.1.1.32). Catalysed by phosphoenolpyruvate carboxykinase (GTP): CARG_09150.
  Oxaloacetate <=> Phosphoenolpyruvate. ITP + Oxaloacetate <=> IDP + Phosphoenolpyruvate + CO2 (R00726, EC 4.1.1.32). Catalysed by phosphoenolpyruvate carboxykinase (GTP): CARG_09150.
  2-Oxoglutarate <=> Succinyl-CoA. 2-Oxoglutarate + CoA + NAD+ <=> Succinyl-CoA + CO2 + NADH + H+ (R08549, EC 1.2.1.105). Catalysed by dihydrolipoyl dehydrogenase: CARG_00790; multifunctional 2-oxoglutarate metabolism enzyme: kgd (CARG_03780).
  4-Aminobutanoate <=> Succinate semialdehyde. 4-Aminobutanoate + 2-Oxoglutarate <=> Succinate semialdehyde + L-Glutamate (R01648, EC 2.6.1.19). Catalysed by 4-aminobutyrate aminotransferase / (S)-3-amino-2-methylpropionate transaminase / 5-aminovalerate transaminase: CARG_06980.
  L-Glutamate <=> L-Glutamyl-tRNA(Glu). tRNA(Glu) + L-Glutamate + ATP <=> L-Glutamyl-tRNA(Glu) + Diphosphate + AMP (R05578, EC 6.1.1.17). Catalysed by glutamyl-tRNA synthetase: CARG_00435, CARG_04115.
  L-Glutamyl-tRNA(Glu) <=> (S)-4-Amino-5-oxopentanoate. L-Glutamyl-tRNA(Glu) + NADPH + H+ <=> (S)-4-Amino-5-oxopentanoate + tRNA(Glu) + NADP+ (R04109, EC 1.2.1.70). Catalysed by glutamyl-tRNA reductase: CARG_00925.
  (S)-4-Amino-5-oxopentanoate <=> 5-Aminolevulinate. 5-Aminolevulinate <=> (S)-4-Amino-5-oxopentanoate (R02272, EC 5.4.3.8). Catalysed by glutamate-1-semialdehyde 2,1-aminomutase: CARG_00960.
  5-Aminolevulinate <=> Porphobilinogen. 2 5-Aminolevulinate <=> Porphobilinogen + 2 H2O (R00036, EC 4.2.1.24). Catalysed by porphobilinogen synthase: CARG_00940.
  Porphobilinogen <=> Hydroxymethylbilane. 4 Porphobilinogen + H2O <=> Hydroxymethylbilane + 4 Ammonia (R00084, EC 2.5.1.61). Catalysed by hydroxymethylbilane synthase: CARG_00930.
  Hydroxymethylbilane <=> Uroporphyrinogen III. Hydroxymethylbilane <=> Uroporphyrinogen III + H2O (R03165, EC 4.2.1.75). Catalysed by uroporphyrinogen III methyltransferase / synthase: CARG_00935.
  Uroporphyrinogen III <=> Precorrin 2. 2 S-Adenosyl-L-methionine + Uroporphyrinogen III <=> 2 S-Adenosyl-L-homocysteine + Precorrin 2 (R03194, EC 2.1.1.107). Catalysed by uroporphyrin-III C-methyltransferase: CARG_05895; uroporphyrinogen III methyltransferase / synthase: CARG_00935.
  3-Phospho-D-glycerate <=> 3-Phosphonooxypyruvate. 3-Phospho-D-glycerate + NAD+ <=> 3-Phosphonooxypyruvate + NADH + H+ (R01513, EC 1.1.1.95). Catalysed by D-3-phosphoglycerate dehydrogenase / 2-oxoglutarate reductase: CARG_04065.
  D-Fructose 6-phosphate <=> D-Fructose 1,6-bisphosphate. Diphosphate + D-Fructose 6-phosphate <=> Orthophosphate + D-Fructose 1,6-bisphosphate (R00764, EC 2.7.1.90). Catalysed by ATP-dependent phosphofructokinase / diphosphate-dependent phosphofructokinase: CARG_03975.
  D-Ribose 5-phosphate <=> 5-Phospho-alpha-D-ribose 1-diphosphate. ATP + D-Ribose 5-phosphate <=> AMP + 5-Phospho-alpha-D-ribose 1-diphosphate (R01049, EC 2.7.6.1). Catalysed by ribose-phosphate pyrophosphokinase: CARG_03300.
  L-Serine <=> O-Acetyl-L-serine. L-Serine + Acetyl-CoA <=> O-Acetyl-L-serine + CoA (R00586, EC 2.3.1.30). Catalysed by serine O-acetyltransferase: CARG_08305.
  Hydrogen sulfide + O-Acetyl-L-serine <=> Acetate + L-Cysteine. O-Acetyl-L-serine + Hydrogen sulfide <=> L-Cysteine + Acetate (R00897, EC 2.5.1.47). Catalysed by cysteine synthase: CARG_08310.
  L-Serine <=> 5,10-Methylenetetrahydromethanopterin. L-Serine + 5,6,7,8-Tetrahydromethanopterin <=> 5,10-Methylenetetrahydromethanopterin + Glycine + H2O (R09099, EC 2.1.2.1). Catalysed by glycine hydroxymethyltransferase: CARG_03430.
  2-Phospho-D-glycerate <=> 3-Phospho-D-glycerate (R01518, EC 5.4.2.11). Catalysed by 2,3-bisphosphoglycerate-dependent phosphoglycerate mutase: gpmA (CARG_00875).
  alpha-D-Glucose 6-phosphate <=> beta-D-Fructose 6-phosphate (R02740, EC 5.3.1.9). Catalysed by glucose-6-phosphate isomerase: pgi.
  Phenol <=> Catechol. Phenol + Oxygen + NADPH + H+ <=> Catechol + NADP+ + H2O (R00815, EC 1.14.13.7). Catalysed by phenol 2-monooxygenase (NADPH): CARG_02975.
  3-Cresol <=> 2,3-Dihydroxytoluene. 3-Cresol + Oxygen + NADPH + H+ <=> 2,3-Dihydroxytoluene + NADP+ + H2O (R03566, EC 1.14.13.7). Catalysed by phenol 2-monooxygenase (NADPH): CARG_02975.
  D-Gluconic acid <=> 6-Phospho-D-gluconate. ATP + D-Gluconic acid <=> ADP + 6-Phospho-D-gluconate (R01737, EC 2.7.1.12). Catalysed by gluconokinase: CARG_08195.
  L-Aspartate 4-semialdehyde <=> (2S,4S)-4-Hydroxy-2,3,4,5-tetrahydrodipicolinate. L-Aspartate 4-semialdehyde + Pyruvate <=> (2S,4S)-4-Hydroxy-2,3,4,5-tetrahydrodipicolinate + H2O (R10147, EC 4.3.3.7). Catalysed by 4-hydroxy-tetrahydrodipicolinate synthase: CARG_05800.
  2-Oxohept-3-enedioate <=> 2,4-Dihydroxyhept-2-enedioate. 2-Oxohept-3-enedioate + H2O <=> 2,4-Dihydroxyhept-2-enedioate (R04132, EC 4.2.1.-). Catalysed by 2-oxo-hept-3-ene-1,7-dioate hydratase: CARG_02945.
  Ammonia <=> L-Glutamine. ATP + L-Glutamate + Ammonia <=> ADP + Orthophosphate + L-Glutamine (R00253, EC 6.3.1.2). Catalysed by glutamine synthetase: CARG_06900, CARG_06930.
  3'-Phosphoadenylyl sulfate <=> Adenylyl sulfate. 3'-Phosphoadenylyl sulfate + H2O <=> Adenylyl sulfate + Orthophosphate (R00508, EC 3.1.3.7). Catalysed by 3'(2'), 5'-bisphosphate nucleotidase: CARG_02725.
  O-Succinyl-L-homoserine + Hydrogen sulfide <=> L-Homocysteine + Succinate (R01288, EC 2.5.1.48). Catalysed by cystathionine gamma-synthase: CARG_07655.
  Thiosulfate <=> Sulfite. Thiosulfate + Cyanide ion <=> Sulfite + Thiocyanate (R01931, EC 2.8.1.1). Catalysed by thiosulfate/3-mercaptopyruvate sulfurtransferase: CARG_04510, CARG_07735, CARG_08950.
  D-Glucose 1-phosphate <=> UDP-glucose. UTP + D-Glucose 1-phosphate <=> Diphosphate + UDP-glucose (R00289, EC 2.7.7.9). Catalysed by UTP--glucose-1-phosphate uridylyltransferase: CARG_02860.
  UDP-glucose <=> UDP-glucuronate. UDP-glucose + H2O + 2 NAD+ <=> UDP-glucuronate + 2 NADH + 2 H+ (R00286, EC 1.1.1.22). Catalysed by UDPglucose 6-dehydrogenase: CARG_09035.
  O-Phospho-L-serine <=> L-Serine. O-Phospho-L-serine + H2O <=> L-Serine + Orthophosphate (R00582, EC 3.1.3.3). Catalysed by phosphoserine phosphatase: CARG_08175.
  D-Fructose 1-phosphate <=> Glycerone phosphate. D-Fructose 1-phosphate <=> Glycerone phosphate + D-Glyceraldehyde (R02568, EC 4.1.2.13). Catalysed by fructose-bisphosphate aldolase, class II: CARG_08925.
  beta-D-Glucose <=> beta-D-Glucose 6-phosphate. ATP + beta-D-Glucose <=> ADP + beta-D-Glucose 6-phosphate (R01600, EC 2.7.1.2). Catalysed by glucokinase: CARG_06765.
  beta-D-Glucose <=> beta-D-Glucose 6-phosphate. Polyphosphate + beta-D-Glucose <=> Polyphosphate + beta-D-Glucose 6-phosphate (R02187, EC 2.7.1.63). Catalysed by polyphosphate glucokinase: CARG_05570.
  alpha-D-Glucose <=> alpha-D-Glucose 6-phosphate. ATP + alpha-D-Glucose <=> ADP + alpha-D-Glucose 6-phosphate (R01786, EC 2.7.1.2). Catalysed by glucokinase: CARG_06765.
  alpha-D-Glucose <=> alpha-D-Glucose 6-phosphate. Polyphosphate + alpha-D-Glucose <=> Polyphosphate + alpha-D-Glucose 6-phosphate (R02189, EC 2.7.1.63). Catalysed by polyphosphate glucokinase: CARG_05570.
  D-Glucose 1-phosphate <=> alpha-D-Glucose 6-phosphate (R00959, EC 5.4.2.2). Catalysed by phosphoglucomutase: CARG_08245.
  Butanal <=> Butanoyl-CoA. Butanal + CoA + NAD+ <=> Butanoyl-CoA + NADH + H+ (R01172, EC 1.2.1.10). Catalysed by acetaldehyde dehydrogenase: CARG_03200.
  L-Homoserine <=> O-Phospho-L-homoserine. ATP + L-Homoserine <=> ADP + O-Phospho-L-homoserine (R01771, EC 2.7.1.39). Catalysed by homoserine kinase: CARG_06465.
  O-Phospho-L-homoserine <=> L-Threonine. O-Phospho-L-homoserine + H2O <=> L-Threonine + Orthophosphate (R01466, EC 4.2.3.1). Catalysed by threonine synthase: CARG_06470.
  L-Homoserine <=> L-Aspartate 4-semialdehyde. L-Homoserine + NAD+ <=> L-Aspartate 4-semialdehyde + NADH + H+ (R01773, EC 1.1.1.3). Catalysed by homoserine dehydrogenase: CARG_06475.
  L-Homoserine <=> L-Aspartate 4-semialdehyde. L-Homoserine + NADP+ <=> L-Aspartate 4-semialdehyde + NADPH + H+ (R01775, EC 1.1.1.3). Catalysed by homoserine dehydrogenase: CARG_06475.
  L-Homoserine <=> O-Succinyl-L-homoserine. Succinyl-CoA + L-Homoserine <=> CoA + O-Succinyl-L-homoserine (R01777, EC 2.3.1.46). Catalysed by homoserine O-acetyltransferase/O-succinyltransferase: CARG_07895.
  (S)-Lactate <=> Pyruvate. (S)-Lactate + NAD+ <=> Pyruvate + NADH + H+ (R00703, EC 1.1.1.27). Catalysed by L-lactate dehydrogenase: CARG_09325.
  N-Succinyl-LL-2,6-diaminoheptanedioate <=> LL-2,6-Diaminoheptanedioate. N-Succinyl-LL-2,6-diaminoheptanedioate + H2O <=> Succinate + LL-2,6-Diaminoheptanedioate (R02734, EC 3.5.1.18). Catalysed by succinyl-diaminopimelate desuccinylase: CARG_03695.
  LL-2,6-Diaminoheptanedioate <=> meso-2,6-Diaminoheptanedioate (R02735, EC 5.1.1.7). Catalysed by diaminopimelate epimerase: CARG_05720.
  meso-2,6-Diaminoheptanedioate <=> L-Lysine. meso-2,6-Diaminoheptanedioate <=> L-Lysine + CO2 (R00451, EC 4.1.1.20). Catalysed by diaminopimelate decarboxylase: CARG_03880.
  D-Allose 6-phosphate <=> D-Allulose 6-phosphate (R09030, EC 5.3.1.6). Catalysed by ribose 5-phosphate isomerase B: CARG_07610.
  (2E)-5-Methylhexa-2,4-dienoyl-CoA <=> 3-Hydroxy-5-methylhex-4-enoyl-CoA. (2E)-5-Methylhexa-2,4-dienoyl-CoA + H2O <=> 3-Hydroxy-5-methylhex-4-enoyl-CoA (R08093, EC 4.2.1.17). Catalysed by enoyl-CoA hydratase: CARG_08380.
  O-Phospho-L-serine <=> 3-Phosphonooxypyruvate. O-Phospho-L-serine + 2-Oxoglutarate <=> 3-Phosphonooxypyruvate + L-Glutamate (R04173, EC 2.6.1.52). Catalysed by phosphoserine aminotransferase: CARG_02355.
  2,3,4,5-Tetrahydrodipicolinate <=> (2S,4S)-4-Hydroxy-2,3,4,5-tetrahydrodipicolinate. 2,3,4,5-Tetrahydrodipicolinate + NAD+ + H2O <=> (2S,4S)-4-Hydroxy-2,3,4,5-tetrahydrodipicolinate + NADH + H+ (R04198, EC 1.17.1.8). Catalysed by 4-hydroxy-tetrahydrodipicolinate reductase: CARG_05810.
  2,3,4,5-Tetrahydrodipicolinate <=> (2S,4S)-4-Hydroxy-2,3,4,5-tetrahydrodipicolinate. 2,3,4,5-Tetrahydrodipicolinate + NADP+ + H2O <=> (2S,4S)-4-Hydroxy-2,3,4,5-tetrahydrodipicolinate + NADPH + H+ (R04199, EC 1.17.1.8). Catalysed by 4-hydroxy-tetrahydrodipicolinate reductase: CARG_05810.
  2,3,4,5-Tetrahydrodipicolinate <=> N-Succinyl-2-L-amino-6-oxoheptanedioate. Succinyl-CoA + 2,3,4,5-Tetrahydrodipicolinate + H2O <=> CoA + N-Succinyl-2-L-amino-6-oxoheptanedioate (R04365, EC 2.3.1.117). Catalysed by 2,3,4,5-tetrahydropyridine-2,6-dicarboxylate N-succinyltransferase: CARG_03680, CARG_03690.
  N-Succinyl-LL-2,6-diaminoheptanedioate <=> N-Succinyl-2-L-amino-6-oxoheptanedioate. N-Succinyl-LL-2,6-diaminoheptanedioate + 2-Oxoglutarate <=> N-Succinyl-2-L-amino-6-oxoheptanedioate + L-Glutamate (R04475, EC 2.6.1.17). Catalysed by acetylornithine/N-succinyldiaminopimelate aminotransferase: CARG_04360; N-succinyldiaminopimelate aminotransferase: CARG_04395.
  3-(2,3-Dihydroxyphenyl)propanoate <=> 2-Hydroxy-6-oxonona-2,4-diene-1,9-dioate. 3-(2,3-Dihydroxyphenyl)propanoate + Oxygen <=> 2-Hydroxy-6-oxonona-2,4-diene-1,9-dioate (R04376, EC 1.13.11.16). Catalysed by 2,3-dihydroxyphenylpropionate 1,2-dioxygenase: CARG_03190.
  Phenylpropanoate <=> cis-3-(Carboxy-ethyl)-3,5-cyclo-hexadiene-1,2-diol. Phenylpropanoate + Oxygen + NADH + H+ <=> cis-3-(Carboxy-ethyl)-3,5-cyclo-hexadiene-1,2-diol + NAD+ (R06782, EC 1.14.12.19). Catalysed by 3-phenylpropionate/trans-cinnamate dioxygenase ferredoxin reductase component: CARG_03220; 3-phenylpropionate/trans-cinnamate dioxygenase subunit alpha: CARG_03210, CARG_03270; 3-phenylpropionate/trans-cinnamate dioxygenase ferredoxin component: CARG_03215.
  cis-3-(Carboxy-ethyl)-3,5-cyclo-hexadiene-1,2-diol <=> 3-(2,3-Dihydroxyphenyl)propanoate. cis-3-(Carboxy-ethyl)-3,5-cyclo-hexadiene-1,2-diol + NAD+ <=> 3-(2,3-Dihydroxyphenyl)propanoate + NADH + H+ (R06784, EC 1.3.1.87). Catalysed by 2,3-dihydroxy-2,3-dihydrophenylpropionate dehydrogenase: CARG_03230.

Modules complete in this genome:
  Pentose phosphate pathway, non-oxidative phase, fructose-6P => ribose-5P (M00007)
  Phosphate acetyltransferase-acetate kinase pathway, acetyl-CoA => acetate (M00579)
